blankName (saracardoso/Metabolic_Models): Linoleate metabolism
Organism: Homo sapiens
29 reactions and 61 genes.

- linoleate + O2 → 11-HpODE in the cytosol. MAR02439 (EC 1.13.11.45), no gene assigned. PMID 11686005. KEGG R05718; MetaNetX MNXR103889.
- linoleate + O2 → 13(S)-HPODE in the cytosol. MAR02440 (EC 1.13.11.12, 1.13.11.33), encoded by ALOX15 or ALOX15B. KEGG R03626; MetaNetX MNXR101097.
- 13(S)-HPODE + H+ + NADPH → 13(S)-HODE + H2O + NADP+ in the cytosol. MAR02441 (EC 1.11.1.9), encoded by GPX7 or PRDX6 or GPX8 or GPX4 or GPX2 or GPX6 or GPX3 or GPX5 or GPX1.
- 13(S)-HPODE + H2O ⇌ 4-hydroperoxy-2-nonenal + nonanoic acid in the cytosol. MAR02442, no gene assigned. PMID 11408659, 11686005. MetaNetX MNXR103890.
- 4-hydroperoxy-2-nonenal ⇌ 4-oxo-2-nonenal + H2O in the cytosol. MAR02453, no gene assigned. PMID 11408659, 11686005. MetaNetX MNXR103656.
- 1-hydroperoxy-8-carboxyoctyl-3,4-epoxynon-(2E)-enyl-ether ⇌ 4-oxo-2-nonenal + azelaic acid + 3 H+ in the cytosol. MAR02451, no gene assigned. PMID 11686005, 11408659. MetaNetX MNXR103893.
- 1-hydroperoxy-8-carboxyoctyl-3,4-epoxynon-(2E)-enyl-ether ⇌ 3,4-epoxynonanal + azelaic acid + H+ in the cytosol. MAR02452, no gene assigned. PMID 11686005, 11408659. MetaNetX MNXR103892.
- 3,4-epoxynonanal ⇌ 4-hydroxy-2-nonenal in the cytosol. MAR02454, no gene assigned. PMID 11686005, 11408659. MetaNetX MNXR103891.
- 13(S)-HPODE + ferricytochrome C + H+ ⇌ 13-oxy-radical-octadecadienoate + ferrocytochrome C + H2O in the cytosol. MAR02443, no gene assigned.
- 12,13-epoxylinoleic acid-radical ⇌ 13-oxy-radical-octadecadienoate in the cytosol. MAR02445, no gene assigned. PMID 11742529.
- 12,13-epoxy-9-alkoxy-(10E)-octadecenoate + ferricytochrome C + H2O ⇌ 12,13-epoxy-9-hydroperoxy-(10E)-octadecenoate + ferrocytochrome C + H+ in the cytosol. MAR02447, no gene assigned.
- 12,13-epoxy-9-hydroperoxy-(10E)-octadecenoate + monodehydroascorbate ⇌ 12,13-epoxylinoleic acid-radical + ascorbate + O2 in the cytosol. MAR02446, no gene assigned. PMID 11742529.
- H+ + linoleate + NADPH + O2 → 9(10)-EpOME + H2O + NADP+ in the cytosol. MAR02455 (EC 1.14.14.1), encoded by CYP3A43 or CYP2D6 or CYP3A5 or CYP2C18 or CYP2E1 or CYP2J2 or CYP19A1 or CYP1B1 or CYP2C9 or CYP2C8 or CYP1A1 or CYP1A2 or CYP4B1 or CYP2U1 or CYP3A4 or CYP3A7 or CYP2C19 or CYP2S1 or CYP4F11 or CYP4Z1 or CYP4F12 or CYP4X1 or CYP4F8 or CYP2B6 or CYP2F1 or CYP2A13 or CYP2A7 or CYP2A6. KEGG R07055; MetaNetX MNXR110765.
- 9(10)-EpOME + H2O ⇌ 9,10-hydroxyoctadec-12(Z)-enoate in the cytosol. MAR02459 (EC 3.3.2.9, 3.3.2.10), encoded by EPHX2 or EPHX1. PMID 10933884. KEGG R07122; MetaNetX MNXR103854.
- 10-hydroxy-octadec-(12Z)-enoate-9-beta-D-glucuronide + H+ + UDP ⇌ 9,10-hydroxyoctadec-12(Z)-enoate + UDP-glucuronate in the cytosol. MAR02463 (EC 2.4.1.17), encoded by UGT2B10 or UGT2A3 or UGT2B28 or UGT3A1 or UGT2B4 or UGT1A6 or UGT3A2 or UGT2B7 or UGT2A1 or UGT2B15 or UGT2B17 or UGT2B11 or UGT1A5 or UGT1A9 or UGT1A1 or UGT1A8 or UGT1A10 or UGT1A3 or UGT1A7 or UGT1A4. PMID 10933884.
- 12,13-hydroxyoctadec-9(z)-enoate + UDP-glucuronate ⇌ 12-hydroxy-13-O-D-glucuronoside-octadec-(9Z)-enoate + H+ + UDP in the cytosol. MAR02467 (EC 2.4.1.17), encoded by UGT2B10 or UGT2A3 or UGT2B28 or UGT3A1 or UGT2B4 or UGT1A6 or UGT3A2 or UGT2B7 or UGT2A1 or UGT2B15 or UGT2B17 or UGT2B11 or UGT1A5 or UGT1A9 or UGT1A1 or UGT1A8 or UGT1A10 or UGT1A3 or UGT1A7 or UGT1A4. PMID 10933884.
- 12,13-hydroxyoctadec-9(z)-enoate + UDP-glucuronate ⇌ 12-O-D-glucuronoside-13-hydroxyoctadec-(9Z)-enoate + H+ + UDP in the cytosol. MAR02469 (EC 2.4.1.17), encoded by UGT2B10 or UGT2A3 or UGT2B28 or UGT3A1 or UGT2B4 or UGT1A6 or UGT3A2 or UGT2B7 or UGT2A1 or UGT2B15 or UGT2B17 or UGT2B11 or UGT1A5 or UGT1A9 or UGT1A1 or UGT1A8 or UGT1A10 or UGT1A3 or UGT1A7 or UGT1A4. PMID 10933884.
- H+ + linoleate + NADPH + O2 → 9(10)-EpOME + H2O + NADP+ in the endoplasmic reticulum. MAR02456 (EC 1.14.14.1), encoded by CYP3A43 or CYP2D6 or CYP3A5 or CYP2C18 or CYP2E1 or CYP2J2 or CYP19A1 or CYP1B1 or CYP2C9 or CYP2C8 or CYP1A1 or CYP1A2 or CYP4B1 or CYP2U1 or CYP3A4 or CYP3A7 or CYP2C19 or CYP2S1 or CYP4F11 or CYP4Z1 or CYP4F12 or CYP4X1 or CYP4F8 or CYP2B6 or CYP2F1 or CYP2A13 or CYP2A7 or CYP2A6. KEGG R07055; MetaNetX MNXR110765.
- 9(10)-EpOME + H2O ⇌ 9,10-hydroxyoctadec-12(Z)-enoate in the endoplasmic reticulum. MAR02460 (EC 3.3.2.9, 3.3.2.10), encoded by EPHX2 or EPHX1. PMID 10933884. KEGG R07122; MetaNetX MNXR103854.
- 9,10-hydroxyoctadec-12(Z)-enoate + UDP-glucuronate → 10-hydroxy-octadec-(12Z)-enoate-9-beta-D-glucuronide + H+ + UDP in the endoplasmic reticulum. MAR02464 (EC 2.4.1.17), encoded by UGT2B10 or UGT2A3 or UGT2B28 or UGT3A1 or UGT2B4 or UGT1A6 or UGT3A2 or UGT2B7 or UGT2A1 or UGT2B15 or UGT2B17 or UGT2B11 or UGT1A5 or UGT1A9 or UGT1A1 or UGT1A8 or UGT1A10 or UGT1A3 or UGT1A7 or UGT1A4. PMID 10933884. MetaNetX MNXR103859.
- H+ + linoleate + NADPH + O2 → 12(13)-EpOME + H2O + NADP+ in the cytosol. MAR02457 (EC 1.14.14.1), encoded by CYP3A43 or CYP2D6 or CYP3A5 or CYP2C18 or CYP2E1 or CYP2J2 or CYP19A1 or CYP1B1 or CYP2C9 or CYP2C8 or CYP1A1 or CYP1A2 or CYP4B1 or CYP2U1 or CYP3A4 or CYP3A7 or CYP2C19 or CYP2S1 or CYP4F11 or CYP4Z1 or CYP4F12 or CYP4X1 or CYP4F8 or CYP2B6 or CYP2F1 or CYP2A13 or CYP2A7 or CYP2A6. KEGG R07056; MetaNetX MNXR110766.
- 12(13)-EpOME + H2O ⇌ 12,13-hydroxyoctadec-9(z)-enoate in the cytosol. MAR02465 (EC 3.3.2.9, 3.3.2.10), encoded by EPHX2 or EPHX1. PMID 10933884. MetaNetX MNXR103853.
- H+ + linoleate + NADPH + O2 → 12(13)-EpOME + H2O + NADP+ in the endoplasmic reticulum. MAR02458 (EC 1.14.14.1), encoded by CYP3A43 or CYP2D6 or CYP3A5 or CYP2C18 or CYP2E1 or CYP2J2 or CYP19A1 or CYP1B1 or CYP2C9 or CYP2C8 or CYP1A1 or CYP1A2 or CYP4B1 or CYP2U1 or CYP3A4 or CYP3A7 or CYP2C19 or CYP2S1 or CYP4F11 or CYP4Z1 or CYP4F12 or CYP4X1 or CYP4F8 or CYP2B6 or CYP2F1 or CYP2A13 or CYP2A7 or CYP2A6. KEGG R07056; MetaNetX MNXR110766.
- 12(13)-EpOME + H2O ⇌ 12,13-hydroxyoctadec-9(z)-enoate in the endoplasmic reticulum. MAR02466 (EC 3.3.2.9, 3.3.2.10), encoded by EPHX2 or EPHX1. PMID 10933884. MetaNetX MNXR103853.
- 12,13-hydroxyoctadec-9(z)-enoate + UDP-glucuronate → 12-hydroxy-13-O-D-glucuronoside-octadec-(9Z)-enoate + H+ + UDP in the endoplasmic reticulum. MAR02468 (EC 2.4.1.17), encoded by UGT2B10 or UGT2A3 or UGT2B28 or UGT3A1 or UGT2B4 or UGT1A6 or UGT3A2 or UGT2B7 or UGT2A1 or UGT2B15 or UGT2B17 or UGT2B11 or UGT1A5 or UGT1A9 or UGT1A1 or UGT1A8 or UGT1A10 or UGT1A3 or UGT1A7 or UGT1A4. PMID 10933884. MetaNetX MNXR103855.
- 12,13-hydroxyoctadec-9(z)-enoate + UDP-glucuronate → 12-O-D-glucuronoside-13-hydroxyoctadec-(9Z)-enoate + H+ + UDP in the endoplasmic reticulum. MAR02470 (EC 2.4.1.17), encoded by UGT2B10 or UGT2A3 or UGT2B28 or UGT3A1 or UGT2B4 or UGT1A6 or UGT3A2 or UGT2B7 or UGT2A1 or UGT2B15 or UGT2B17 or UGT2B11 or UGT1A5 or UGT1A9 or UGT1A1 or UGT1A8 or UGT1A10 or UGT1A3 or UGT1A7 or UGT1A4. PMID 10933884. MetaNetX MNXR103858.
- 12,13-epoxy-9-alkoxy-(10E)-octadecenoate + H2O → 9,10-12,13-diepoxy-octadecanoate + hydroxide in the cytosol. MAR02449, no gene assigned. PMID 11686005, 11408659.
- 9,10-12,13-diepoxy-octadecanoate + O2 → 1-hydroperoxy-8-carboxyoctyl-3,4-epoxynon-(2E)-enyl-ether in the cytosol. MAR02450, no gene assigned. PMID 11686005, 11408659.
- 9,10-12,13-diepoxy-octadecanoate → 12,13-epoxy-9-alkoxy-(10E)-octadecenoate + H+ in the cytosol. RE3410C (EC 4.2.1.17), no gene assigned. PMID 11408659, 11686005. Closed in the default model.

Genes: ALOX15, ALOX15B, GPX7, PRDX6, GPX8, GPX4, GPX2, GPX6, GPX3, GPX5, GPX1, CYP3A43, CYP2D6, CYP3A5, CYP2C18, CYP2E1, CYP2J2, CYP19A1, CYP1B1, CYP2C9, CYP2C8, CYP1A1, CYP1A2, CYP4B1, CYP2U1, CYP3A4, CYP3A7, CYP2C19, CYP2S1, CYP4F11, CYP4Z1, CYP4F12, CYP4X1, CYP4F8, CYP2B6, CYP2F1, CYP2A13, CYP2A7, CYP2A6, EPHX2, EPHX1, UGT2B10, UGT2A3, UGT2B28, UGT3A1, UGT2B4, UGT1A6, UGT3A2, UGT2B7, UGT2A1, UGT2B15, UGT2B17, UGT2B11, UGT1A5, UGT1A9, UGT1A1, UGT1A8, UGT1A10, UGT1A3, UGT1A7, UGT1A4